AGORA2 Escherichia coli STEC B2F1: Bile acid metabolism
Organism: Escherichia coli STEC B2F1
3 reactions.

reaction | equation | compartment | EC | gene rule | PMID
7-alpha-hydroxysteroid dehydrogenase | Cholate + Nicotinamide adenine dinucleotide <=> 3alpha,12alpha-Dihydroxy-7-oxo-5beta-cholanate + proton + Nicotinamide adenine dinucleotide - reduced | cytosol | - | - | -
7-alpha hydroxysteroid dehydrogenase, NAD+ dependent, cholate specific, periplasmatic | Cholate [periplasm] + Nicotinamide adenine dinucleotide [cytosol] <=> 3alpha,12alpha-Dihydroxy-7-oxo-5beta-cholanate [periplasm] + proton [cytosol] + Nicotinamide adenine dinucleotide - reduced [cytosol] | several | - | - | -
7-alpha hydroxysteroid dehydrogenase, NAD+ dependent, chenodeoxycholate specific, periplasmatic | chenodeoxycholate [periplasm] + Nicotinamide adenine dinucleotide [cytosol] <=> 7-Dehydrochenodeoxycholate [periplasm] + proton [cytosol] + Nicotinamide adenine dinucleotide - reduced [cytosol] | several | - | - | -